Vitamin B6 metabolism in Megamonas funiformis == rupellensis (metagenomic species pangenome msp_0134)
Subsystem of Gut microbiome atlas model msp_0134, a genome-scale metabolic model of Megamonas funiformis == rupellensis (metagenomic species pangenome msp_0134). It holds 8 reactions.
The model file names no subsystems; reactions are grouped by the subsystem or pathway that their identifiers have in BiGG, VMH, KEGG or MetaCyc, so a group may be only a fragment of its pathway.

- ATP + Pyridoxal => ADP + Pyridoxal phosphate in the cytosol. ATP:pyridoxal 5'-phosphotransferase (EC 2.7.1.35), no gene assigned.
- NADPH + H+ + Pyridoxal => NADP + Pyridoxol in the cytosol. Pyridoxine:NADP+ 4-oxidoreductase (EC 1.1.1.65), no gene assigned.
- ATP + Pyridoxol => ADP + Pyridoxine phosphate in the cytosol. ATP:pyridoxal 5'-phosphotransferase (EC 2.7.1.35), no gene assigned.
- ATP + PM => ADP + Pyridoxamine phosphate in the cytosol. ATP:pyridoxal 5'-phosphotransferase (EC 2.7.1.35), no gene assigned.
- 2-Oxoglutarate + 4-(Phosphonooxy)-threonine <=> L-Glutamate + 2-Oxo-3-hydroxy-4-phosphobutanoate in the cytosol. O-Phospho-4-hydroxy-L-threonine:2-oxoglutarate aminotransferase (EC 2.6.1.52), no gene assigned.
- H2O + 4-(Phosphonooxy)-threonine => Phosphate + H+ + 4-Hydroxy-L-threonine in the cytosol. O-Phospho-4-hydroxy-L-threonine phospho-lyase (adding water) (EC 4.2.3.1), no gene assigned.
- NAD + 4-(Phosphonooxy)-threonine <=> NADH + H+ + 2-Amino-3-oxo-4-phosphonooxybutyrate in the cytosol. NAD-dependent threonine 4-phosphate dehydrogenase (EC 1.1.1.262), no gene assigned.
- H+ + 2-Amino-3-oxo-4-phosphonooxybutyrate => CO2 + 3-Amino-2-oxopropyl phosphate in the cytosol. rxn05116, no gene assigned.